adenine and adenosine salvage I in an organism or community that the file does not name
Subsystem of MGYG000311145.gff (ParkinsonLab/ChickenGIT_modeling), a genome-scale metabolic model of an organism or community that the file does not name. It holds 11 reactions and 1 gene.

1. Adenosine:phosphate alpha-D-ribosyltransferase, EC 2.4.2.1
   Phosphate + Adenosine ⇌ Adenine + Ribose 1-phosphate  (cytosol)
   Genes: MGYG000311145_25_3943_4599
   KEGG R01561; MetaNetX MNXR103343

2. Deoxyadenosine:orthophosphate ribosyltransferase, EC 2.4.2.1
   Phosphate + Deoxyadenosine ⇌ Adenine + deoxyribose-1-phosphate  (cytosol)
   Genes: MGYG000311145_25_3943_4599
   KEGG R02557; MetaNetX MNXR103344

3. Deoxyguanosine:orthophosphate ribosyltransferase, EC 2.4.2.1
   Phosphate + Deoxyguanosine ⇌ Guanine + deoxyribose-1-phosphate  (cytosol)
   Genes: MGYG000311145_25_3943_4599
   KEGG R01969; MetaNetX MNXR103346

4. guanosine:phosphate alpha-D-ribosyltransferase, EC 2.4.2.1
   Phosphate + Guanosine ⇌ Ribose 1-phosphate + Guanine  (cytosol)
   Genes: MGYG000311145_25_3943_4599
   KEGG R02147; MetaNetX MNXR103345

5. inosine:phosphate alpha-D-ribosyltransferase, EC 2.4.2.1
   Phosphate + Inosine ⇌ Ribose 1-phosphate + HYXN  (cytosol)
   Genes: MGYG000311145_25_3943_4599
   KEGG R01863; MetaNetX MNXR103347

6. Deoxyinosine:orthophosphate ribosyltransferase, EC 2.4.2.1
   Phosphate + Deoxyinosine ⇌ HYXN + deoxyribose-1-phosphate  (cytosol)
   Genes: MGYG000311145_25_3943_4599
   KEGG R02748; MetaNetX MNXR103348

7. deoxyuridine:orthophosphate 2-deoxy-D-ribosyltransferase, EC 2.4.2.1
   Phosphate + Deoxyuridine ⇌ Uracil + deoxyribose-1-phosphate  (cytosol)
   Genes: MGYG000311145_25_3943_4599
   KEGG R02484; MetaNetX MNXR97818

8. purine-nucleoside:phosphate ribosyltransferase, EC 2.4.2.1
   Phosphate + Nebularine ⇌ Ribose 1-phosphate + Purine  (cytosol)
   Genes: MGYG000311145_25_3943_4599
   KEGG R08368; MetaNetX MNXR103350

9. N-Ribosylnicotinamide:orthophosphate ribosyltransferase, EC 2.4.2.1
   Phosphate + N-Ribosylnicotinamide → H+ + Ribose 1-phosphate + Nicotinamide  (cytosol)
   Genes: MGYG000311145_25_3943_4599
   KEGG R02294; MetaNetX MNXR103048

10. Nicotinate D-ribonucleoside:orthophosphate ribosyltransferase, EC 2.4.2.1
   Phosphate + Nicotinate D-ribonucleoside → H+ + Ribose 1-phosphate + Niacin  (cytosol)
   Genes: MGYG000311145_25_3943_4599
   KEGG R02295; MetaNetX MNXR102011

11. Xanthosine:orthophosphate ribosyltransferase, EC 2.4.2.1
   Phosphate + Xanthosine → Ribose 1-phosphate + XAN  (cytosol)
   Genes: MGYG000311145_25_3943_4599
   KEGG R02297; MetaNetX MNXR103349